One subsystem of AGORA2 Acinetobacter baumannii OIFC180, a genome-scale metabolic model of Acinetobacter baumannii OIFC180, version 2.01: 3 reactions and 2 genes.

1. Guanine Phosphoribosyltransferase, EC 2.4.2.22, 2.4.2.7, 2.4.2.8
   Guanine + 5-Phospho-alpha-D-ribose 1-diphosphate => GMP + Diphosphate  (cytosol)
   Genes: ACIN5180_RS09780

2. Hypoxanthine Phosphoribosyltransferase (Hypoxanthine), EC 2.4.2.8
   Hypoxanthine + 5-Phospho-alpha-D-ribose 1-diphosphate => IMP + Diphosphate  (cytosol)
   Genes: ACIN5180_RS09780

3. uracil phosphoribosyltransferase, EC 2.4.2.9
   5-Phospho-alpha-D-ribose 1-diphosphate + uracil => Diphosphate + UMP  (cytosol)
   Genes: ACIN5180_RS07305 and unknown gene

Subsystem: Nucleotide salvage pathway